Path2Models BMID000000142305: Pyrimidine metabolism
Organism: [Eubacterium] cylindroides T2-87
41 reactions and 24 genes.
The model assigns no subsystems; reactions are grouped by the KEGG pathway of their KEGG reaction, so a group may be only a fragment of its pathway. Arrows are two-way because the pipeline did not curate directions.

1. ATP:UMP phosphotransferase, EC 2.7.4.14, 2.7.4.22, 2.7.4.25, 2.7.4.4
   UDP + ADP <=> ATP + UMP(2-)  (intracellular)
   Genes: EC1_03780

2. UMP:diphosphate phospho-alpha-D-ribosyltransferase, EC 2.4.2.9
   uracil + 5-phosphoribosyl diphosphate <=> diphosphate(3-) + UMP(2-)  (intracellular)
   Genes: EC1_03040

3. Orotidine-5'-phosphate:diphosphate phospho-alpha-D-ribosyl-transferase, EC 2.4.2.10
   orotate + 5-phosphoribosyl diphosphate <=> diphosphate(3-) + orotidine 5'-phosphate(3-)  (intracellular)
   Genes: EC1_19280

4. orotidine-5'-phosphate carboxy-lyase (UMP-forming), EC 4.1.1.23
   H(+) + orotidine 5'-phosphate(3-) <=> CO(2) + UMP(2-)  (intracellular)
   Genes: EC1_21150

5. ATP:uridine 5'-phosphotransferase, EC 2.7.1.48
   H(+) + ADP + UMP(2-) <=> uridine + ATP  (intracellular)
   Genes: EC1_04210

6. UTP:uridine 5'-phosphotransferase, EC 2.7.1.48
   2 H(+) + UDP + UMP(2-) <=> UTP (3-) + uridine  (intracellular)
   Genes: EC1_04210

7. GTP:uridine 5'-phosphotransferase, EC 2.7.1.48
   H(+) + uridine + GTP <=> H(+) + GDP(2-) + UMP(2-)  (intracellular)
   Genes: EC1_04210

8. GTP:cytidine 5'-phosphotransferase, EC 2.7.1.-, 2.7.1.48
   H(+) + cytidine + GTP <=> H(+) + GDP(2-) + CMP  (intracellular)
   Genes: EC1_04210

9. ITP:uridine 5'-phosphotransferase, EC 2.7.1.48
   2 H(+) + UMP(2-) + IDP <=> uridine + ITP(3-)  (intracellular)
   Genes: EC1_04210

10. ITP:cytidine 5'-phosphotransferase, EC 2.7.1.48
   2 H(+) + CMP + IDP <=> cytidine + ITP(3-)  (intracellular)
   Genes: EC1_04210

11. ATP:cytidine 5'-phosphotransferase, EC 2.7.1.-, 2.7.1.48, 2.7.1.76
   H(+) + CMP + ADP <=> ATP + cytidine  (intracellular)
   Genes: EC1_04210

12. UTP:cytidine 5'-phosphotransferase, EC 2.7.1.48
   2 H(+) + UDP + CMP <=> UTP (3-) + cytidine  (intracellular)
   Genes: EC1_04210

13. dATP:cytidine 5'-phosphotransferase, EC 2.7.1.48
   H(+) + CMP + dADP <=> dATP + cytidine  (intracellular)
   Genes: EC1_04210

14. dGTP:cytidine 5'-phosphotransferase, EC 2.7.1.48
   2 H(+) + CMP + dGDP <=> cytidine + dGTP(3-)  (intracellular)
   Genes: EC1_04210

15. dTTP:cytidine 5'-phosphotransferase, EC 2.7.1.48
   2 H(+) + dTDP + CMP <=> cytidine + dTTP(3-)  (intracellular)
   Genes: EC1_04210

16. dCTP:cytidine 5'-phosphotransferase, EC 2.7.1.48
   2 H(+) + CMP + dCDP <=> cytidine + dCTP(3-)  (intracellular)
   Genes: EC1_04210

17. dUTP:cytidine 5'-phosphotransferase, EC 2.7.1.48
   2 H(+) + CMP + dUDP <=> cytidine + dUTP(3-)  (intracellular)
   Genes: EC1_04210

18. dUTP:uridine 5'-phosphotransferase, EC 2.7.1.48
   2 H(+) + dUDP + UMP(2-) <=> uridine + dUTP(3-)  (intracellular)
   Genes: EC1_04210

19. 2'-Deoxyuridine 5'-triphosphate:oxydized-thioredoxin 2'-oxidoreductase, EC 1.17.4.2
   thioredoxin disulfide + H2O + dUTP(3-) <=> UTP (3-) + thioredoxin  (intracellular)
   Genes: EC1_05230

20. 2'-Deoxyuridine 5'-triphosphate:oxydized-thioredoxin 2'-oxidoreductase, EC 1.17.4.2
   thioredoxin + CTP(3-) <=> thioredoxin disulfide + H2O + dCTP(3-)  (intracellular)
   Genes: EC1_05230

21. dCTP:uridine 5'-phosphotransferase, EC 2.7.1.48
   2 H(+) + dCDP + UMP(2-) <=> uridine + dCTP(3-)  (intracellular)
   Genes: EC1_04210

22. Deoxycytidine triphosphate:DNA deoxynucleotidyltransferase (DNA-directed), EC 2.7.7.7
   diphosphate(3-) + DNA <=> dCTP(3-) + DNA  (intracellular)
   Genes: EC1_00380 or EC1_13040 or EC1_13890

23. deoxythymidine triphosphate:DNA deoxynucleotidyltransferase (DNA-directed), EC 2.7.7.7
   diphosphate(3-) + DNA <=> dTTP(3-) + DNA  (intracellular)
   Genes: EC1_00380 or EC1_13040 or EC1_13890

24. dTTP:uridine 5'-phosphotransferase, EC 2.7.1.48
   2 H(+) + dTDP + UMP(2-) <=> uridine + dTTP(3-)  (intracellular)
   Genes: EC1_04210

25. dATP:uridine 5'-phosphotransferase, EC 2.7.1.48
   H(+) + dADP + UMP(2-) <=> dATP + uridine  (intracellular)
   Genes: EC1_04210

26. dGTP:uridine 5'-phosphotransferase, EC 2.7.1.48
   2 H(+) + dGDP + UMP(2-) <=> uridine + dGTP(3-)  (intracellular)
   Genes: EC1_04210

27. UTP:RNA uridylyltransferase, EC 2.7.7.48, 2.7.7.52, 2.7.7.6
   diphosphate(3-) + A 3'-phosphopolynucleotide <=> UTP (3-) + A 3'-phosphopolynucleotide  (intracellular)
   Genes: EC1_13570 or EC1_16100 or EC1_16140

28. CTP:RNA cytidylyltransferase (DNA-directed), EC 2.7.7.48, 2.7.7.6
   A 3'-phosphopolynucleotide + CTP(3-) <=> diphosphate(3-) + A 3'-phosphopolynucleotide  (intracellular)
   Genes: EC1_13570 or EC1_16100 or EC1_16140

29. dUTP nucleotidohydrolase, EC 3.6.1.19, 3.6.1.23
   H2O + dUTP(3-) <=> H(+) + diphosphate(3-) + dUMP  (intracellular)
   Genes: EC1_04710

30. 5,10-methylenetetrahydrofolate,NADPH:dUMP C-methyltransferase, EC 2.1.1.148
   H(+) + (6R)-5,10-methylenetetrahydrofolate + dUMP + NADPH <=> dTMP + NADP(+) + (6S)-5,6,7,8-tetrahydrofolate  (intracellular)
   Genes: EC1_04720

31. 5,10-Methylenetetrahydrofolate:dUMP C-methyltransferase, EC 2.1.1.45
   (6R)-5,10-methylenetetrahydrofolate + dUMP <=> dTMP + dihydrofolate(2-)  (intracellular)
   Genes: EC1_12580

32. ATP:dTMP phosphotransferase, EC 2.7.4.12, 2.7.4.9
   dTDP + ADP <=> dTMP + ATP  (intracellular)
   Genes: EC1_09280

33. dCMP aminohydrolase, EC 3.5.4.12, 3.5.4.14
   H(+) + H2O + dCMP(2-) <=> NH4(+) + dUMP  (intracellular)
   Genes: EC1_10760

34. ATP:dUMP phosphotransferase, EC 2.7.4.14, 2.7.4.22, 2.7.4.25, 2.7.4.4, 2.7.4.9, 2.7.4.-
   dUDP + ADP <=> dUMP + ATP  (intracellular)
   Genes: EC1_09280

35. hydrogen-carbonate:L-glutamine amido-ligase (ADP-forming, carbamate-phosphorylating), EC 6.3.5.5
   H2O + 2 ATP + L-glutamine zwitterion + bicarbonate <=> 2 H(+) + carbamoyl phosphate(2-) + 2 ADP + L-glutamate + phosphate  (intracellular)
   Genes: EC1_01150 or EC1_12630

36. carbamoyl-phosphate:L-aspartate carbamoyltransferase, EC 2.1.3.2
   H(+) + N-carbamoyl-L-aspartate(2-) + phosphate <=> carbamoyl phosphate(2-) + L-aspartate(1-)  (intracellular)
   Genes: EC1_01130

37. (S)-dihydroorotate:fumarate oxidoreductase, EC 1.3.98.1
   orotate + succinate(2-) <=> (S)-dihydroorotate + fumarate(2-)  (intracellular)
   Genes: EC1_21160

38. (S)-dihydroorotate amidohydrolase, EC 3.5.2.3
   H2O + (S)-dihydroorotate <=> H(+) + N-carbamoyl-L-aspartate(2-)  (intracellular)
   Genes: EC1_01140

39. (S)-dihydroorotate:quinone oxidoreductase, EC 1.3.5.2
   orotate + a quinol <=> a quinone + (S)-dihydroorotate  (intracellular)
   Genes: EC1_21160

40. (S)-dihydroorotate:NAD+ oxidoreductase, EC 1.3.1.14, 1.3.3.2, 1.3.99.11
   H(+) + NADH(2-) + orotate <=> (S)-dihydroorotate + NAD(+)  (intracellular)
   Genes: EC1_21160

41. deoxyuridine:orthophosphate 2-deoxy-D-ribosyltransferase, EC 2.4.2.1, 2.4.2.2, 2.4.2.23, 2.4.2.4
   2'-deoxyuridine + phosphate <=> uracil + 2-deoxy-alpha-D-ribose 1-phosphate(2-)  (intracellular)
   Genes: EC1_08130 or EC1_12380

Genes: EC1_03780, EC1_04720, EC1_01150, EC1_12630, EC1_01130, EC1_01140, EC1_21160, EC1_19280, EC1_13570, EC1_16100, EC1_16140, EC1_03040, EC1_04210, EC1_05230, EC1_00380, EC1_13040, EC1_13890, EC1_10760, EC1_04710, EC1_09280, EC1_08130, EC1_12380, EC1_12580, EC1_21150